# Biosynthesis of secondary metabolites - Legionella pneumophila 2300/99 Alcoy (serogroup 1) (part 1 of 2)
KEGG pathway lpa01110
Organism: Legionella pneumophila 2300/99 Alcoy (serogroup 1) (Prokaryotes > Bacteria > other Gammaproteobacteria > Legionella)
Genes are placed on KEGG's reference pathway by orthology. The organism may not use every step.
Class: Pathway map

Histidine biosynthesis, PRPP => histidine (module M00026, complete in this genome)
1) 5-Phospho-alpha-D-ribose 1-diphosphate <=> 1-(5-Phospho-D-ribosyl)-ATP. 1-(5-Phospho-D-ribosyl)-ATP + Diphosphate <=> ATP + 5-Phospho-alpha-D-ribose 1-diphosphate (R01071, EC 2.4.2.17). Catalysed by ATP phosphoribosyltransferase: hisG (lpa_01858).
2) 1-(5-Phospho-D-ribosyl)-ATP <=> Phosphoribosyl-AMP. 1-(5-Phospho-D-ribosyl)-ATP + H2O <=> Phosphoribosyl-AMP + Diphosphate (R04035, EC 3.6.1.31). Catalysed by phosphoribosyl-AMP cyclohydrolase / phosphoribosyl-ATP pyrophosphohydrolase: lpa_01851.
3) Phosphoribosyl-AMP <=> 5-(5-Phospho-D-ribosylaminoformimino)-1-(5-phosphoribosyl)-imidazole-4-carboxamide. Phosphoribosyl-AMP + H2O <=> 5-(5-Phospho-D-ribosylaminoformimino)-1-(5-phosphoribosyl)-imidazole-4-carboxamide (R04037, EC 3.5.4.19). Catalysed by phosphoribosyl-AMP cyclohydrolase / phosphoribosyl-ATP pyrophosphohydrolase: lpa_01851.
4) 5-(5-Phospho-D-ribosylaminoformimino)-1-(5-phosphoribosyl)-imidazole-4-carboxamide <=> N-(5'-Phospho-D-1'-ribulosylformimino)-5-amino-1-(5''-phospho-D-ribosyl)-4-imidazolecarboxamide (R04640, EC 5.3.1.16). Catalysed by phosphoribosylformimino-5-aminoimidazole carboxamide ribotide isomerase: hisA (lpa_01853).
5) N-(5'-Phospho-D-1'-ribulosylformimino)-5-amino-1-(5''-phospho-D-ribosyl)-4-imidazolecarboxamide <=> D-erythro-1-(Imidazol-4-yl)glycerol 3-phosphate. N-(5'-Phospho-D-1'-ribulosylformimino)-5-amino-1-(5''-phospho-D-ribosyl)-4-imidazolecarboxamide + L-Glutamine <=> D-erythro-1-(Imidazol-4-yl)glycerol 3-phosphate + 1-(5'-Phosphoribosyl)-5-amino-4-imidazolecarboxamide + L-Glutamate (R04558, EC 4.3.2.10). Catalysed by imidazole glycerol-phosphate synthase subunit HisF: hisF (lpa_01156), hisF (lpa_01852); imidazole glycerol-phosphate synthase subunit HisH: hisH (lpa_01157), hisH (lpa_01854).
6) D-erythro-1-(Imidazol-4-yl)glycerol 3-phosphate <=> 3-(Imidazol-4-yl)-2-oxopropyl phosphate. D-erythro-1-(Imidazol-4-yl)glycerol 3-phosphate <=> 3-(Imidazol-4-yl)-2-oxopropyl phosphate + H2O (R03457, EC 4.2.1.19). Catalysed by imidazoleglycerol-phosphate dehydratase / histidinol-phosphatase: hisB (lpa_01855).
7) 3-(Imidazol-4-yl)-2-oxopropyl phosphate <=> L-Histidinol phosphate. L-Histidinol phosphate + 2-Oxoglutarate <=> 3-(Imidazol-4-yl)-2-oxopropyl phosphate + L-Glutamate (R03243, EC 2.6.1.9). Catalysed by histidinol-phosphate aminotransferase: hisC (lpa_01856), hisC (lpa_02915).
8) L-Histidinol phosphate <=> L-Histidinol. L-Histidinol phosphate + H2O <=> L-Histidinol + Orthophosphate (R03013, EC 3.1.3.15). Catalysed by imidazoleglycerol-phosphate dehydratase / histidinol-phosphatase: hisB.
9) L-Histidinol <=> L-Histidinal. L-Histidinol + NAD+ <=> L-Histidinal + NADH + H+ (R03012, EC 1.1.1.23). Catalysed by histidinol dehydrogenase: hisD (lpa_01857).
10) L-Histidinal <=> L-Histidine. L-Histidinal + H2O + NAD+ <=> L-Histidine + NADH + H+ (R01163, EC 1.1.1.23). Catalysed by histidinol dehydrogenase: hisD.

Heme biosynthesis, plants and bacteria, glutamate => heme (module M00121, complete in this genome)
1) L-Glutamate <=> L-Glutamyl-tRNA(Glu). tRNA(Glu) + L-Glutamate + ATP <=> L-Glutamyl-tRNA(Glu) + Diphosphate + AMP (R05578, EC 6.1.1.17). Catalysed by glutamyl-tRNA synthetase: glnS (lpa_02766).
2) L-Glutamyl-tRNA(Glu) <=> (S)-4-Amino-5-oxopentanoate. L-Glutamyl-tRNA(Glu) + NADPH + H+ <=> (S)-4-Amino-5-oxopentanoate + tRNA(Glu) + NADP+ (R04109, EC 1.2.1.70). Catalysed by glutamyl-tRNA reductase: lpa_03345.
3) (S)-4-Amino-5-oxopentanoate <=> 5-Aminolevulinate. 5-Aminolevulinate <=> (S)-4-Amino-5-oxopentanoate (R02272, EC 5.4.3.8). Catalysed by glutamate-1-semialdehyde 2,1-aminomutase: hemL (lpa_02231).
4) 5-Aminolevulinate <=> Porphobilinogen. 2 5-Aminolevulinate <=> Porphobilinogen + 2 H2O (R00036, EC 4.2.1.24). Catalysed by porphobilinogen synthase: hemB (lpa_02613).
5) Porphobilinogen <=> Hydroxymethylbilane. 4 Porphobilinogen + H2O <=> Hydroxymethylbilane + 4 Ammonia (R00084, EC 2.5.1.61). Catalysed by hydroxymethylbilane synthase: hemC (lpa_03992).
6) Hydroxymethylbilane <=> Uroporphyrinogen III. Hydroxymethylbilane <=> Uroporphyrinogen III + H2O (R03165, EC 4.2.1.75). Catalysed by uroporphyrinogen-III synthase: hemD (lpa_03993).
7) Uroporphyrinogen III <=> Coproporphyrinogen III. Uroporphyrinogen III <=> Coproporphyrinogen III + 4 CO2 (R03197, EC 4.1.1.37). Catalysed by uroporphyrinogen decarboxylase: hemE (lpa_02960).
8) Coproporphyrinogen III <=> Protoporphyrinogen IX. Coproporphyrinogen III + Oxygen <=> Protoporphyrinogen IX + 2 CO2 + 2 H2O (R03220, EC 1.3.3.3). Catalysed by coproporphyrinogen III oxidase: hemF (lpa_01883).
9) Protoporphyrinogen IX => Protoporphyrin. Protoporphyrinogen IX + 3 Acceptor <=> Protoporphyrin + 3 Reduced acceptor (R12605, EC 1.3.99.-). Catalysed by protoporphyrinogen IX oxidase: lpa_02235.
10) Protoporphyrin <=> Heme. Protoporphyrin + Fe2+ <=> Heme + 2 H+ (R00310, EC 4.98.1.1). Catalysed by protoporphyrin/coproporphyrin ferrochelatase: hemH (lpa_00661).

Shikimate pathway, phosphoenolpyruvate + erythrose-4P => chorismate (module M00022, complete in this genome)
1) Phosphoenolpyruvate + D-Erythrose 4-phosphate <=> 2-Dehydro-3-deoxy-D-arabino-heptonate 7-phosphate. Phosphoenolpyruvate + D-Erythrose 4-phosphate + H2O <=> 2-Dehydro-3-deoxy-D-arabino-heptonate 7-phosphate + Orthophosphate (R01826, EC 2.5.1.54). Catalysed by 3-deoxy-7-phosphoheptulonate synthase: lpa_00098, aroG (lpa_02959), lpa_03410, lpa_03695.
2) 2-Dehydro-3-deoxy-D-arabino-heptonate 7-phosphate <=> 3-Dehydroquinate. 2-Dehydro-3-deoxy-D-arabino-heptonate 7-phosphate <=> 3-Dehydroquinate + Orthophosphate (R03083, EC 4.2.3.4). Catalysed by 3-dehydroquinate synthase: aroB (lpa_01407).
3) 3-Dehydroquinate <=> 3-Dehydroshikimate. 3-Dehydroquinate <=> 3-Dehydroshikimate + H2O (R03084, EC 4.2.1.10). Catalysed by 3-dehydroquinate dehydratase II: aroQ (lpa_00711).
4) 3-Dehydroshikimate <=> Shikimate. Shikimate + NADP+ <=> 3-Dehydroshikimate + NADPH + H+ (R02413, EC 1.1.1.25). Catalysed by shikimate dehydrogenase: lpa_04080.
5) Shikimate <=> Shikimate 3-phosphate. ATP + Shikimate <=> ADP + Shikimate 3-phosphate (R02412, EC 2.7.1.71). Catalysed by shikimate kinase: aroK (lpa_01405).
6) Shikimate 3-phosphate <=> 5-O-(1-Carboxyvinyl)-3-phosphoshikimate. Phosphoenolpyruvate + Shikimate 3-phosphate <=> Orthophosphate + 5-O-(1-Carboxyvinyl)-3-phosphoshikimate (R03460, EC 2.5.1.19). Catalysed by 3-phosphoshikimate 1-carboxyvinyltransferase: aroA (lpa_02083).
7) 5-O-(1-Carboxyvinyl)-3-phosphoshikimate <=> Chorismate. 5-O-(1-Carboxyvinyl)-3-phosphoshikimate <=> Chorismate + Orthophosphate (R01714, EC 4.2.3.5). Catalysed by chorismate synthase: aroC (lpa_03301).

Tryptophan biosynthesis, chorismate => tryptophan (module M00023, complete in this genome)
1) Chorismate <=> Anthranilate. Chorismate + Ammonia <=> Anthranilate + Pyruvate + H2O (R00985, EC 4.1.3.27). Catalysed by anthranilate synthase component II: pabA (lpa_01268); anthranilate synthase: trpE (lpa_02515). Alternatively: Chorismate + L-Glutamine <=> Anthranilate + Pyruvate + L-Glutamate (R00986, EC 4.1.3.27). Catalysed by anthranilate synthase component II: pabA; anthranilate synthase: trpE.
2) Anthranilate <=> N-(5-Phospho-D-ribosyl)anthranilate. N-(5-Phospho-D-ribosyl)anthranilate + Diphosphate <=> Anthranilate + 5-Phospho-alpha-D-ribose 1-diphosphate (R01073, EC 2.4.2.18). Catalysed by anthranilate phosphoribosyltransferase: lpa_01267.
3) N-(5-Phospho-D-ribosyl)anthranilate <=> 1-(2-Carboxyphenylamino)-1-deoxy-D-ribulose 5-phosphate (R03509, EC 5.3.1.24). Catalysed by phosphoribosylanthranilate isomerase: trpF (lpa_01942).
4) 1-(2-Carboxyphenylamino)-1-deoxy-D-ribulose 5-phosphate <=> Indoleglycerol phosphate. 1-(2-Carboxyphenylamino)-1-deoxy-D-ribulose 5-phosphate <=> Indoleglycerol phosphate + CO2 + H2O (R03508, EC 4.1.1.48). Catalysed by indole-3-glycerol phosphate synthase: trpC (lpa_01266).
5) Indoleglycerol phosphate <=> L-Tryptophan. L-Serine + Indoleglycerol phosphate <=> L-Tryptophan + D-Glyceraldehyde 3-phosphate + H2O (R02722, EC 4.2.1.20). Catalysed by tryptophan synthase alpha chain: trpA (lpa_01944); tryptophan synthase beta chain: trpB (lpa_01943).

dTDP-L-Rha biosynthesis, Glc-1P => dTDP-L-Rha (module M00793, complete in this genome)
1) D-Glucose 1-phosphate <=> dTDP-glucose. dTTP + D-Glucose 1-phosphate <=> Diphosphate + dTDP-glucose (R02328, EC 2.7.7.24). Catalysed by glucose-1-phosphate thymidylyltransferase: rmlA (lpa_01168).
2) dTDP-glucose <=> dTDP-4-oxo-6-deoxy-D-glucose. dTDP-glucose <=> dTDP-4-oxo-6-deoxy-D-glucose + H2O (R06513, EC 4.2.1.46). Catalysed by dTDP-glucose 4,6-dehydratase: rmlB (lpa_01166).
3) dTDP-4-oxo-6-deoxy-D-glucose <=> dTDP-4-dehydro-beta-L-rhamnose (R06514, EC 5.1.3.13). Catalysed by dTDP-4-dehydrorhamnose 3,5-epimerase: rmlC (lpa_01164).
4) dTDP-4-dehydro-beta-L-rhamnose <=> dTDP-L-rhamnose. dTDP-L-rhamnose + NADP+ <=> dTDP-4-dehydro-beta-L-rhamnose + NADPH + H+ (R02777, EC 1.1.1.133). Catalysed by dTDP-4-dehydrorhamnose reductase: lpa_01165.

C10-C20 isoprenoid biosynthesis, bacteria (module M00364, complete in this genome)
1) Dimethylallyl diphosphate + Isopentenyl diphosphate <=> Geranyl diphosphate. Dimethylallyl diphosphate + Isopentenyl diphosphate <=> Diphosphate + Geranyl diphosphate (R01658, EC 2.5.1.1). Catalysed by farnesyl diphosphate synthase: lpa_03339.
2) Geranyl diphosphate + Isopentenyl diphosphate <=> trans,trans-Farnesyl diphosphate. Geranyl diphosphate + Isopentenyl diphosphate <=> Diphosphate + trans,trans-Farnesyl diphosphate (R02003, EC 2.5.1.10). Catalysed by farnesyl diphosphate synthase: lpa_03339.
3) trans,trans-Farnesyl diphosphate + Isopentenyl diphosphate <=> Geranylgeranyl diphosphate. Reaction R02061. No gene is listed for this step.

Riboflavin biosynthesis, plants and bacteria, GTP => riboflavin/FMN/FAD (module M00125, partly present)
1) GTP <=> 2,5-Diamino-6-(5-phospho-D-ribosylamino)pyrimidin-4(3H)-one. GTP + 4 H2O <=> Formate + 2,5-Diamino-6-(5-phospho-D-ribosylamino)pyrimidin-4(3H)-one + 2 Orthophosphate (R00425, EC 3.5.4.25). Catalysed by 3,4-dihydroxy 2-butanone 4-phosphate synthase / GTP cyclohydrolase II: ribA (lpa_01835).
2) 2,5-Diamino-6-(5-phospho-D-ribosylamino)pyrimidin-4(3H)-one <=> 5-Amino-6-(5'-phosphoribosylamino)uracil. 2,5-Diamino-6-(5-phospho-D-ribosylamino)pyrimidin-4(3H)-one + H2O <=> 5-Amino-6-(5'-phosphoribosylamino)uracil + Ammonia (R03459, EC 3.5.4.26). Catalysed by diaminohydroxyphosphoribosylaminopyrimidine deaminase / 5-amino-6-(5-phosphoribosylamino)uracil reductase: ribD (lpa_01832).
3) 5-Amino-6-(5'-phosphoribosylamino)uracil <=> 5-Amino-6-(5'-phospho-D-ribitylamino)uracil. 5-Amino-6-(5'-phospho-D-ribitylamino)uracil + NADP+ <=> 5-Amino-6-(5'-phosphoribosylamino)uracil + NADPH + H+ (R03458, EC 1.1.1.193). Catalysed by diaminohydroxyphosphoribosylaminopyrimidine deaminase / 5-amino-6-(5-phosphoribosylamino)uracil reductase: ribD.
4) 5-Amino-6-(5'-phospho-D-ribitylamino)uracil <=> 5-Amino-6-(1-D-ribitylamino)uracil. Reaction R07280. No gene is listed for this step.
5) New starting compound: D-Ribulose 5-phosphate <=> L-3,4-Dihydroxybutan-2-one 4-phosphate. D-Ribulose 5-phosphate <=> L-3,4-Dihydroxybutan-2-one 4-phosphate + Formate (R07281, EC 4.1.99.12). Catalysed by 3,4-dihydroxy 2-butanone 4-phosphate synthase / GTP cyclohydrolase II: ribA.
6) 5-Amino-6-(1-D-ribitylamino)uracil + L-3,4-Dihydroxybutan-2-one 4-phosphate <=> 6,7-Dimethyl-8-(D-ribityl)lumazine. 5-Amino-6-(1-D-ribitylamino)uracil + L-3,4-Dihydroxybutan-2-one 4-phosphate <=> 6,7-Dimethyl-8-(D-ribityl)lumazine + 2 H2O + Orthophosphate (R04457, EC 2.5.1.78). Catalysed by 6,7-dimethyl-8-ribityllumazine synthase: ribH (lpa_01836).
7) 6,7-Dimethyl-8-(D-ribityl)lumazine <=> Riboflavin. 2 6,7-Dimethyl-8-(D-ribityl)lumazine <=> Riboflavin + 5-Amino-6-(1-D-ribitylamino)uracil (R00066, EC 2.5.1.9). Catalysed by riboflavin synthase: lpa_01833.
8) Riboflavin <=> FMN. ATP + Riboflavin <=> ADP + FMN (R00549, EC 2.7.1.26). Catalysed by riboflavin kinase / FMN adenylyltransferase: ribF (lpa_01410).
9) FMN <=> FAD. ATP + FMN <=> Diphosphate + FAD (R00161, EC 2.7.7.2). Catalysed by riboflavin kinase / FMN adenylyltransferase: ribF.

Ubiquinone biosynthesis, prokaryotes, chorismate (+ polyprenyl-PP) => ubiquinol (module M00117, partly present)
1) Chorismate <=> 4-Hydroxybenzoate. Reaction R01302. No gene is listed for this step.
2) 4-Hydroxybenzoate + all-trans-Polyprenyl diphosphate <=> 4-Hydroxy-3-polyprenylbenzoate. all-trans-Polyprenyl diphosphate + 4-Hydroxybenzoate <=> 4-Hydroxy-3-polyprenylbenzoate + Diphosphate (R05000, EC 2.5.1.39). Catalysed by 4-hydroxybenzoate polyprenyltransferase: lpa_02095.
3) 4-Hydroxy-3-polyprenylbenzoate <=> 2-Polyprenylphenol. 2-Polyprenylphenol + CO2 <=> 4-Hydroxy-3-polyprenylbenzoate (R04985, EC 4.1.1.98). Catalysed by 4-hydroxy-3-polyprenylbenzoate decarboxylase: ubiD (lpa_04290); flavin prenyltransferase: ubiX (lpa_04191).
4) 2-Polyprenylphenol <=> 2-Polyprenyl-6-hydroxyphenol. 2-Polyprenylphenol + NADPH + H+ + Oxygen <=> 2-Polyprenyl-6-hydroxyphenol + NADP+ + H2O (R08768, EC 1.14.13.240). Catalysed by 2-polyprenylphenol 6-hydroxylase: ubiH (lpa_00123).
5) 2-Polyprenyl-6-hydroxyphenol <=> 2-Polyprenyl-6-methoxyphenol. 2-Polyprenyl-6-hydroxyphenol + S-Adenosyl-L-methionine <=> 2-Polyprenyl-6-methoxyphenol + S-Adenosyl-L-homocysteine (R08769, EC 2.1.1.222). Catalysed by 2-polyprenyl-6-hydroxyphenyl methylase / 3-demethylubiquinone-9 3-methyltransferase: ubiG (lpa_02451).
6) 2-Polyprenyl-6-methoxyphenol <=> 2-Methoxy-6-all-trans-polyprenyl-1,4-benzoquinol. 2-Polyprenyl-6-methoxyphenol + Oxygen <=> 2-Methoxy-6-all-trans-polyprenyl-1,4-benzoquinol + H2O (R12658, EC 1.14.13.-). Catalysed by 2-octaprenyl-6-methoxyphenol hydroxylase: ubiH (lpa_00121).
7) 2-Methoxy-6-all-trans-polyprenyl-1,4-benzoquinol <=> 5-Methoxy-2-methyl-3-(all-trans-polyprenyl)benzene-1,4-diol. S-Adenosyl-L-methionine + 2-Methoxy-6-all-trans-polyprenyl-1,4-benzoquinol <=> S-Adenosyl-L-homocysteine + 5-Methoxy-2-methyl-3-(all-trans-polyprenyl)benzene-1,4-diol (R09737, EC 2.1.1.201). Catalysed by demethylmenaquinone methyltransferase / 2-methoxy-6-polyprenyl-1,4-benzoquinol methylase: ubiE (lpa_04238).
8) 5-Methoxy-2-methyl-3-(all-trans-polyprenyl)benzene-1,4-diol <=> 3-Demethylubiquinol. 5-Methoxy-2-methyl-3-(all-trans-polyprenyl)benzene-1,4-diol + Reduced acceptor + Oxygen <=> 3-Demethylubiquinol + Acceptor + H2O (R12067, EC 1.14.99.60). Catalysed by 3-demethoxyubiquinol 3-hydroxylase: lpa_00038.
9) 3-Demethylubiquinol <=> Ubiquinol. S-Adenosyl-L-methionine + 3-Demethylubiquinol <=> S-Adenosyl-L-homocysteine + Ubiquinol (R12657, EC 2.1.1.64). Catalysed by 2-polyprenyl-6-hydroxyphenyl methylase / 3-demethylubiquinone-9 3-methyltransferase: ubiG.

Lysine biosynthesis, DAP aminotransferase pathway, aspartate => lysine (module M00527, partly present)
1) L-Aspartate <=> 4-Phospho-L-aspartate. ATP + L-Aspartate <=> ADP + 4-Phospho-L-aspartate (R00480, EC 2.7.2.4). Catalysed by bifunctional diaminopimelate decarboxylase / aspartate kinase: lysC (lpa_02617).
2) 4-Phospho-L-aspartate <=> L-Aspartate 4-semialdehyde. L-Aspartate 4-semialdehyde + Orthophosphate + NADP+ <=> 4-Phospho-L-aspartate + NADPH + H+ (R02291, EC 1.2.1.11). Catalysed by aspartate-semialdehyde dehydrogenase: asd (lpa_03300).
3) L-Aspartate 4-semialdehyde <=> (2S,4S)-4-Hydroxy-2,3,4,5-tetrahydrodipicolinate. L-Aspartate 4-semialdehyde + Pyruvate <=> (2S,4S)-4-Hydroxy-2,3,4,5-tetrahydrodipicolinate + H2O (R10147, EC 4.3.3.7). Catalysed by 4-hydroxy-tetrahydrodipicolinate synthase: dapA (lpa_03319).
4) (2S,4S)-4-Hydroxy-2,3,4,5-tetrahydrodipicolinate <=> 2,3,4,5-Tetrahydrodipicolinate. 2,3,4,5-Tetrahydrodipicolinate + NAD+ + H2O <=> (2S,4S)-4-Hydroxy-2,3,4,5-tetrahydrodipicolinate + NADH + H+ (R04198, EC 1.17.1.8). Catalysed by 4-hydroxy-tetrahydrodipicolinate reductase: dapB (lpa_00195). Alternatively: 2,3,4,5-Tetrahydrodipicolinate + NADP+ + H2O <=> (2S,4S)-4-Hydroxy-2,3,4,5-tetrahydrodipicolinate + NADPH + H+ (R04199, EC 1.17.1.8). Catalysed by 4-hydroxy-tetrahydrodipicolinate reductase: dapB.
5) 2,3,4,5-Tetrahydrodipicolinate <=> LL-2,6-Diaminoheptanedioate. Reaction R07613. No gene is listed for this step.
6) LL-2,6-Diaminoheptanedioate <=> meso-2,6-Diaminoheptanedioate (R02735, EC 5.1.1.7). Catalysed by diaminopimelate epimerase: dapF (lpa_00581).
7) meso-2,6-Diaminoheptanedioate <=> L-Lysine. meso-2,6-Diaminoheptanedioate <=> L-Lysine + CO2 (R00451, EC 4.1.1.20). Catalysed by bifunctional diaminopimelate decarboxylase / aspartate kinase: lysC.

Ornithine-ammonia cycle (module M00978, partly present)
1) Ammonia <=> L-Glutamine. ATP + L-Glutamate + Ammonia <=> ADP + Orthophosphate + L-Glutamine (R00253, EC 6.3.1.2). Catalysed by glutamine synthetase: glnA (lpa_02011), lpa_03243.
2) L-Glutamine <=> Carbamoyl phosphate. 2 ATP + L-Glutamine + HCO3- + H2O <=> 2 ADP + Orthophosphate + L-Glutamate + Carbamoyl phosphate (R00575, EC 6.3.5.5). Catalysed by carbamoyl-phosphate synthase large subunit: carB (lpa_03840); carbamoyl-phosphate synthase small subunit: carA (lpa_02954).
3) Carbamoyl phosphate <=> L-Citrulline. Carbamoyl phosphate + L-Ornithine <=> Orthophosphate + L-Citrulline (R01398, EC 2.1.3.3). Catalysed by ornithine carbamoyltransferase: argF (lpa_00752).
4) L-Citrulline <=> N-(L-Arginino)succinate. ATP + L-Citrulline + L-Aspartate <=> AMP + Diphosphate + N-(L-Arginino)succinate (R01954, EC 6.3.4.5). Catalysed by argininosuccinate synthase: argG (lpa_00750).
5) N-(L-Arginino)succinate <=> L-Arginine. N-(L-Arginino)succinate <=> Fumarate + L-Arginine (R01086, EC 4.3.2.1). Catalysed by argininosuccinate lyase: argH (lpa_00751).
6) L-Arginine <=> CO2 + Ammonia. Reaction R13308. No gene is listed for this step.

Glyoxylate cycle (module M00012, partly present)
1) Acetyl-CoA + Oxaloacetate <=> Citrate. Citrate + CoA <=> Acetyl-CoA + H2O + Oxaloacetate (R00351, EC 2.3.3.1, 2.3.3.5). Catalysed by citrate synthase: gltA (lpa_02078); 2-methylcitrate synthase: gltA (lpa_02226).
2) Citrate <=> cis-Aconitate. Citrate <=> cis-Aconitate + H2O (R01325, EC 4.2.1.3). Catalysed by aconitate hydratase: acnA (lpa_02440).
3) cis-Aconitate <=> Isocitrate. Isocitrate <=> cis-Aconitate + H2O (R01900, EC 4.2.1.3). Catalysed by aconitate hydratase: acnA.
4) Isocitrate <=> Glyoxylate. Reaction R00479. No gene is listed for this step.
5) Acetyl-CoA + Glyoxylate => (S)-Malate. Reaction R00472 or R00473 then R10612. No gene is listed for this step.
6) (S)-Malate <=> Oxaloacetate. (S)-Malate + NAD+ <=> Oxaloacetate + NADH + H+ (R00342, EC 1.1.1.37). Catalysed by malate dehydrogenase: mdh (lpa_03369).

C5 isoprenoid biosynthesis, mevalonate pathway (module M00095, partly present)
1) Acetyl-CoA <=> Acetoacetyl-CoA. 2 Acetyl-CoA <=> CoA + Acetoacetyl-CoA (R00238, EC 2.3.1.16, 2.3.1.9). Catalysed by acetyl-CoA C-acetyltransferase: lpa_02316, paaJ (lpa_02637); acetyl-CoA acyltransferase: lpa_01997.
2) Acetoacetyl-CoA + Acetyl-CoA <=> (S)-3-Hydroxy-3-methylglutaryl-CoA. Reaction R01978. No gene is listed for this step.
3) (S)-3-Hydroxy-3-methylglutaryl-CoA <=> (R)-Mevalonate. Reaction R02082. No gene is listed for this step.
4) (R)-Mevalonate <=> (R)-5-Phosphomevalonate. ATP + (R)-Mevalonate <=> ADP + (R)-5-Phosphomevalonate (R02245, EC 2.7.1.36). Catalysed by mevalonate kinase: lpa_02976.
5) (R)-5-Phosphomevalonate <=> (R)-5-Diphosphomevalonate. Reaction R03245. No gene is listed for this step.
6) (R)-5-Diphosphomevalonate <=> Isopentenyl diphosphate. ATP + (R)-5-Diphosphomevalonate <=> ADP + Orthophosphate + Isopentenyl diphosphate + CO2 (R01121, EC 4.1.1.33). Catalysed by diphosphomevalonate decarboxylase: mVD1 (lpa_02977).
7) Isopentenyl diphosphate <=> Dimethylallyl diphosphate (R01123, EC 5.3.3.2). Catalysed by isopentenyl-diphosphate Delta-isomerase: lpa_02993.

Pantothenate biosynthesis, valine/L-aspartate => pantothenate (module M00119, partly present)
1) L-Valine <=> 3-Methyl-2-oxobutanoic acid. Reaction R01214. No gene is listed for this step.
2) 3-Methyl-2-oxobutanoic acid <=> 2-Dehydropantoate. 5,10-Methylenetetrahydrofolate + 3-Methyl-2-oxobutanoic acid + H2O <=> Tetrahydrofolate + 2-Dehydropantoate (R01226, EC 2.1.2.11). Catalysed by 3-methyl-2-oxobutanoate hydroxymethyltransferase: panB (lpa_03893).
3) 2-Dehydropantoate <=> (R)-Pantoate. Reaction R02472. No gene is listed for this step.
4) New starting compound: L-Aspartate <=> beta-Alanine. L-Aspartate <=> beta-Alanine + CO2 (R00489, EC 4.1.1.11). Catalysed by aspartate 1-decarboxylase: panD (lpa_04285).
5) (R)-Pantoate + beta-Alanine <=> Pantothenate. ATP + (R)-Pantoate + beta-Alanine <=> AMP + Diphosphate + Pantothenate (R02473, EC 6.3.2.1). Catalysed by pantoate--beta-alanine ligase: lpa_03894.

Further reactions
  3-Oxo-OPC8-CoA <=> OPC6-CoA. OPC6-CoA + Acetyl-CoA <=> CoA + 3-Oxo-OPC8-CoA (R07891, EC 2.3.1.16). Catalysed by acetyl-CoA acyltransferase: lpa_01997.
  3-Oxo-OPC6-CoA <=> OPC4-CoA. OPC4-CoA + Acetyl-CoA <=> CoA + 3-Oxo-OPC6-CoA (R07895, EC 2.3.1.16). Catalysed by acetyl-CoA acyltransferase: lpa_01997.
  3-Oxo-OPC4-CoA <=> (+)-7-Isojasmonic acid CoA. (+)-7-Isojasmonic acid CoA + Acetyl-CoA <=> CoA + 3-Oxo-OPC4-CoA (R07899, EC 2.3.1.16). Catalysed by acetyl-CoA acyltransferase: lpa_01997.
  (S)-3-Hydroxy-3-methylglutaryl-CoA <=> (R)-Mevalonate. (R)-Mevalonate + CoA + 2 NAD+ <=> (S)-3-Hydroxy-3-methylglutaryl-CoA + 2 NADH + 2 H+ (R02081, EC 1.1.1.88). Catalysed by hydroxymethylglutaryl-CoA reductase: lpa_02994.
  trans-Anhydromevalonate 5-phosphate <=> Isopentenyl phosphate. trans-Anhydromevalonate 5-phosphate <=> Isopentenyl phosphate + CO2 (R12895, EC 4.1.1.126). Catalysed by flavin prenyltransferase: ubiX.
  2-Phosphoglycolate <=> Glycolate. 2-Phosphoglycolate + H2O <=> Glycolate + Orthophosphate (R01334, EC 3.1.3.18). Catalysed by phosphoglycolate phosphatase: lpa_03287.
  Glycine <=> L-Serine. 5,10-Methylenetetrahydrofolate + Glycine + H2O <=> Tetrahydrofolate + L-Serine (R00945, EC 2.1.2.1). Catalysed by glycine hydroxymethyltransferase: glyA (lpa_01124).
  Glycine <=> Ammonia. Glycine + Tetrahydrofolate + NAD+ <=> 5,10-Methylenetetrahydrofolate + Ammonia + CO2 + NADH + H+ (R01221, EC 1.4.1.27). Catalysed by glycine cleavage system P protein (glycine dehydrogenase) subunit 1: gcsA (lpa_00170); glycine cleavage system P protein (glycine dehydrogenase) subunit 2: gcsB (lpa_00168); dihydrolipoyl dehydrogenase: lpdA (lpa_02193); glycine cleavage system T protein (aminomethyltransferase): gcvT (lpa_00172); glycine cleavage system H protein: lpa_00171.
  Demethylmenaquinol <=> Menaquinol. Demethylmenaquinol + S-Adenosyl-L-methionine <=> Menaquinol + S-Adenosyl-L-homocysteine (R09736, EC 2.1.1.163). Catalysed by demethylmenaquinone methyltransferase / 2-methoxy-6-polyprenyl-1,4-benzoquinol methylase: ubiE.
  D-Fructose 6-phosphate <=> D-Mannose 6-phosphate. D-Mannose 6-phosphate <=> D-Fructose 6-phosphate (R00772, EC 5.3.1.8). Catalysed by mannose-1-phosphate guanylyltransferase / mannose-6-phosphate isomerase: manC (lpa_04197).
  D-Mannose 6-phosphate <=> D-Mannose 1-phosphate (R01818, EC 5.4.2.8). Catalysed by phosphomannomutase: manB (lpa_03622).
  D-Mannose 1-phosphate <=> GDP-mannose. GTP + D-Mannose 1-phosphate <=> Diphosphate + GDP-mannose (R00885, EC 2.7.7.13). Catalysed by mannose-1-phosphate guanylyltransferase / mannose-6-phosphate isomerase: manC.
  Uroporphyrinogen III <=> Precorrin 2. 2 S-Adenosyl-L-methionine + Uroporphyrinogen III <=> 2 S-Adenosyl-L-homocysteine + Precorrin 2 (R03194, EC 2.1.1.107). Catalysed by uroporphyrin-III C-methyltransferase: hemX (lpa_03994).
  Anthraniloyl-CoA <=> 2-Methylquinolin-4-ol. Anthraniloyl-CoA + 2 Malonyl-CoA <=> 2-Methylquinolin-4-ol + 3 CO2 + 3 CoA (R12049, EC 2.3.1.-). Catalysed by acyl carrier protein: acpP (lpa_02053), acpP (lpa_03211).
  Indoleglycerol phosphate <=> Indole. Indoleglycerol phosphate <=> Indole + D-Glyceraldehyde 3-phosphate (R02340, EC 4.2.1.20). Catalysed by tryptophan synthase alpha chain: trpA; tryptophan synthase beta chain: trpB.
  L-Methionine <=> S-Adenosyl-L-methionine. Orthophosphate + Diphosphate + S-Adenosyl-L-methionine <=> ATP + L-Methionine + H2O (R00177, EC 2.5.1.6). Catalysed by S-adenosylmethionine synthetase: metK (lpa_02952).
  Prephenate <=> 3-[(4R)-4-Hydroxycyclohexa-1,5-dien-1-yl]-2-oxopropanoate. Prephenate <=> 3-[(4R)-4-Hydroxycyclohexa-1,5-dien-1-yl]-2-oxopropanoate + CO2 (R10934, EC 4.1.1.100). Catalysed by prephenate decarboxylase: lpa_03409.
  3-[(4R)-4-Hydroxycyclohexa-1,5-dien-1-yl]-2-oxopropanoate <=> 3-[(1E,4R)-4-Hydroxycyclohex-2-en-1-ylidene]-2-oxopropanoate (R11065, EC 5.3.3.19). Catalysed by 3-[(4R)-4-hydroxycyclohexa-1,5-dien-1-yl]-2-oxopropanoate isomerase: lpa_03408.
  L-Dihydroanticapsin <=> L-Anticapsin. L-Dihydroanticapsin + NAD+ <=> L-Anticapsin + NADH + H+ (R10917, EC 1.1.1.385). Catalysed by dihydroanticapsin dehydrogenase: phaB (lpa_03406).
  O-Phospho-L-homoserine <=> L-Threonine. O-Phospho-L-homoserine + H2O <=> L-Threonine + Orthophosphate (R01466, EC 4.2.3.1). Catalysed by threonine synthase: thrC (lpa_02372).
  Prephenate <=> Phenylpyruvate. Prephenate <=> Phenylpyruvate + H2O + CO2 (R01373, EC 4.2.1.51). Catalysed by prephenate dehydratase: pheA (lpa_03696).
  Phenylpyruvate <=> L-Phenylalanine. L-Phenylalanine + 2-Oxoglutarate <=> Phenylpyruvate + L-Glutamate (R00694, EC 2.6.1.1, 2.6.1.9). Catalysed by aspartate aminotransferase: lpa_00114, aspB (lpa_03698); histidinol-phosphate aminotransferase: hisC.
  N5-Citryl-D-ornithine + Citrate <=> Staphyloferrin A. N5-Citryl-D-ornithine + Citrate + ATP <=> Staphyloferrin A + AMP + Diphosphate (R12354, EC 6.3.2.57). Catalysed by staphyloferrin A synthase: lpa_01955.
  L-Arogenate <=> L-Phenylalanine. L-Arogenate <=> L-Phenylalanine + H2O + CO2 (R00691, EC 4.2.1.51). Catalysed by prephenate dehydratase: pheA.
  O-Acetyl-L-serine + Hydrogen sulfide <=> L-Cysteine. O-Acetyl-L-serine + Hydrogen sulfide <=> L-Cysteine + Acetate (R00897, EC 2.5.1.47). Catalysed by cysteine synthase: lpa_04326.
  L-Glutamate + L-Cysteine => gamma-L-Glutamyl-L-cysteine. ATP + L-Glutamate + L-Cysteine <=> ADP + Orthophosphate + gamma-L-Glutamyl-L-cysteine (R00894, EC 6.3.2.2). Catalysed by glutamate---cysteine ligase: lpa_02669.
  trans,trans-Farnesyl diphosphate <=> di-trans,poly-cis-Undecaprenyl diphosphate. trans,trans-Farnesyl diphosphate + 8 Isopentenyl diphosphate <=> di-trans,poly-cis-Undecaprenyl diphosphate + 8 Diphosphate (R06447, EC 2.5.1.31). Catalysed by undecaprenyl diphosphate synthase: uppS (lpa_00760).
  trans,trans-Farnesyl diphosphate <=> all-trans-Octaprenyl diphosphate. trans,trans-Farnesyl diphosphate + 5 Isopentenyl diphosphate <=> all-trans-Octaprenyl diphosphate + 5 Diphosphate (R09248, EC 2.5.1.90). Catalysed by octaprenyl-diphosphate synthase: lpa_03885.
  Acyl-carrier protein + Malonyl-CoA <=> Malonyl-[acyl-carrier protein]. Malonyl-CoA + Acyl-carrier protein <=> CoA + Malonyl-[acyl-carrier protein] (R01626, EC 2.3.1.39). Catalysed by [acyl-carrier-protein] S-malonyltransferase: fabD (lpa_02051), lpa_03544.
  Acetyl-CoA <=> Malonyl-CoA. ATP + Acetyl-CoA + HCO3- <=> ADP + Orthophosphate + Malonyl-CoA (R00742, EC 6.4.1.2). Catalysed by acetyl-CoA carboxylase, biotin carboxylase subunit: accC (lpa_00709); acetyl-CoA carboxylase carboxyl transferase subunit alpha: accA (lpa_01199); acetyl-CoA carboxylase carboxyl transferase subunit beta: accD (lpa_01982); acetyl-CoA carboxylase biotin carboxyl carrier protein: accB (lpa_00710).
  Acetate <=> Acetyl-CoA. ATP + Acetate + CoA <=> AMP + Diphosphate + Acetyl-CoA (R00235, EC 6.2.1.1). Catalysed by acetyl-CoA synthetase: acs (lpa_00186).
  Propanoyl-CoA + Acetyl-CoA <=> 2-Methylacetoacetyl-CoA. Propanoyl-CoA + Acetyl-CoA <=> CoA + 2-Methylacetoacetyl-CoA (R00927, EC 2.3.1.16). Catalysed by acetyl-CoA acyltransferase: lpa_01997.
  Malonyl-CoA <=> Dodecanoyl-[acyl-carrier protein]. Malonyl-CoA + Acetyl-CoA <=> Dodecanoyl-[acyl-carrier protein] (R11671). Catalysed by 3-oxoacyl-[acyl-carrier protein] reductase: lpa_02052, lpa_03207; enoyl-[acyl-carrier protein] reductase I: fabI (lpa_02680); [acyl-carrier-protein] S-malonyltransferase: fabD, lpa_03544.
  L-Aspartate <=> Oxaloacetate. L-Aspartate + 2-Oxoglutarate <=> Oxaloacetate + L-Glutamate (R00355, EC 2.6.1.1). Catalysed by aspartate aminotransferase: lpa_00114, aspB.
  Pyruvate <=> Phosphoenolpyruvate. ATP + Pyruvate + H2O <=> AMP + Phosphoenolpyruvate + Orthophosphate (R00199, EC 2.7.9.2). Catalysed by pyruvate, water dikinase: lpa_01225.
  Pyruvate <=> Phosphoenolpyruvate. ATP + Pyruvate <=> ADP + Phosphoenolpyruvate (R00200, EC 2.7.1.40). Catalysed by pyruvate kinase: pykF (lpa_00206).
  Pyruvate <=> Acetyl-CoA. Pyruvate + CoA + NAD+ <=> Acetyl-CoA + CO2 + NADH + H+ (R00209, EC 1.2.1.104). Catalysed by pyruvate dehydrogenase E1 component: aceE (lpa_02196); dihydrolipoyl dehydrogenase: lpdA; pyruvate dehydrogenase E2 component (dihydrolipoyllysine-residue acetyltransferase): aceF (lpa_02195).
